KBase model GCF_001274895.1: Amino sugar and nucleotide sugar metabolism
Organism: Corynebacterium lactis RW2-5
6 reactions and 6 genes.
The model file names no subsystems; reactions are grouped by the subsystem or pathway that their identifiers have in BiGG, VMH, KEGG or MetaCyc, so a group may be only a fragment of its pathway.

1. UDP-N-acetylmuramate:NADP+ oxidoreductase (rxn02285_c0), EC 1.1.1.158, 1.3.1.98
   NADP + UDP-MurNAc <-> NADPH + H+ + UDP-N-acetylglucosamine enolpyruvate  (cytosol)
   Genes: CLAC_RS01330
   KEGG R03192

2. Phosphoenolpyruvate:UDP-N-acetyl-D-glucosamine 1-carboxyvinyl-transferase (rxn00461_c0), EC 2.5.1.7
   UDP-N-acetylglucosamine + Phosphoenolpyruvate <-> Phosphate + UDP-N-acetylglucosamine enolpyruvate  (cytosol)
   Genes: CLAC_RS09875
   KEGG R00660

3. Acetyl-CoA:D-glucosamine-1-phosphate N-acetyltransferase (rxn03638_c0), EC 2.3.1.157
   Acetyl-CoA + D-Glucosamine1-phosphate -> CoA + H+ + N-Acetyl-D-glucosamine1-phosphate  (cytosol)
   Genes: CLAC_RS08835
   KEGG R05332

4. UTP:N-acetyl-alpha-D-glucosamine-1-phosphate uridylyltransferase (rxn00293_c0), EC 2.7.7.23
   UTP + N-Acetyl-D-glucosamine1-phosphate <-> PPi + UDP-N-acetylglucosamine  (cytosol)
   Genes: CLAC_RS08835
   KEGG R00416

5. UDP-N-acetyl-D-glucosamine 4-epimerase (rxn00295_c0), EC 5.1.3.2, 5.1.3.7
   UDP-N-acetylglucosamine <-> UDP-N-acetyl-D-galactosamine  (cytosol)
   Genes: CLAC_RS05550 and CLAC_RS01160
   KEGG R00418

6. D-Glucosamine 1-phosphate 1,6-phosphomutase (rxn01485_c0), EC 5.4.2.10
   D-Glucosamine1-phosphate <-> D-Glucosamine phosphate  (cytosol)
   Genes: CLAC_RS02175
   KEGG R02060